A KEGG organism pathway
Organism: Staphylococcus aureus subsp. aureus TCH60 (Prokaryotes > Bacteria > Bacilli > Staphylococcus)
Genes are placed on KEGG's reference pathway by orthology. The organism may not use every step.

Genes:
- clfB (HMPREF0772_10559): clumping factor B [K14192]
- HMPREF0772_12103: LPXTG-motif cell wall anchor domain protein [K14193]
- bbp (HMPREF0772_12626): bone sialoprotein-binding protein [K14194]
- sdrD (HMPREF0772_12627): serine-aspartate repeat-containing protein D [K14194]
- HMPREF0772_12628: Gram-positive signal peptide protein, YSIRK family [K14194]
- HMPREF0772_10386: Gram-positive signal peptide protein, YSIRK family [K14196]
- sbi (HMPREF0772_10769): immunoglobulin-binding protein sbi [K14197]
- sak (HMPREF0772_11195): staphylokinase [K14198]
- HMPREF0772_10276: hypothetical protein [K14199]
- scn (HMPREF0772_12075): complement inhibitor [K14199]
- scn (HMPREF0772_11198): complement inhibitor [K14199]
- fib (HMPREF0772_12076): fibrinogen-binding protein [K14200]
- HMPREF0772_12391: LPXTG-motif cell wall anchor domain protein [K14201]
- HMPREF0772_10089: superantigen-like protein 7 [K23586]
- HMPREF0772_11197: chemotaxis-inhibiting protein CHIPS [K14202]
- HMPREF0772_10090: superantigen-like protein 5 [K23587]
- HMPREF0772_10084: superantigen-like protein [K23587]
- map (HMPREF0772_11204): protein map [K14204]
- HMPREF0772_12264: MAP domain protein [K14204]
- HMPREF0772_12527: ABC transporter, ATP-binding protein [K19079]
- HMPREF0772_12526: ABC transporter, permease protein [K19080]
- dltA (HMPREF0772_12315): D-alanine--poly(phosphoribitol) ligase, subunit 1 [K03367; EC 6.1.1.13]
- HMPREF0772_12314: MBOAT family protein [K03739]
- dltC (HMPREF0772_12313): D-alanine--poly(phosphoribitol) ligase, subunit 2 [K14188; EC 6.1.1.13]
- HMPREF0772_12312: DltD central region [K03740]
- HMPREF0772_11849: hypothetical protein [K14205; EC 2.3.2.3]
- aur (HMPREF0772_10550): zinc metalloproteinase aureolysin [K01401; EC 3.4.24.29]
- HMPREF0772_11713: beta-channel forming cytolysin [K11038]
- HMPREF0772_11177: beta-channel forming cytolysin [K11038]
- HMPREF0772_11178: beta-channel forming cytolysin [K11038]
- HMPREF0772_11714: beta-channel forming cytolysin [K11038]
- hlgB (HMPREF0772_10766): gamma-hemolysin component B [K11038]
- hlgA (HMPREF0772_10768): gamma-hemolysin component A [K11038]
- lukS (HMPREF0772_10767): leukocidin-S subunit [K11038]
- HMPREF0772_11539: toxin, OB-fold domain protein [K11040]
- HMPREF0772_11316: toxin, beta-grasp domain protein [K11040]
- HMPREF0772_11317: toxin, beta-grasp domain protein [K11040]
- HMPREF0772_11318: toxin, beta-grasp domain protein [K11040]
- HMPREF0772_11319: toxin, beta-grasp domain protein [K11040]
- HMPREF0772_11320: toxin, beta-grasp domain protein [K11040]
- entG (HMPREF0772_11321): enterotoxin type G [K11040]
- HMPREF0772_12060: C4-dicarboxylate transporter/malic acid transport protein [K11041]

Name of this pathway: Staphylococcus aureus infection - Staphylococcus aureus subsp. aureus TCH60
KEGG pathway suq05150
Class: Human Diseases > Infectious disease: bacterial

Staphylococcus aureus can cause multiple forms of infections ranging from superficial skin infections to food poisoning and life-threatening infections. The organism has several ways to divert the effectiveness of the immune system: secreting immune modulating proteins that inhibit complement activation and neutrophil chemotaxis or lysis, modulating the sensitivity to cationic antimicrobial peptides (such as defensin) by increasing the positive net charge of its cytoplasmic membrane, and expression of superantigens that prevent development of a normal immune response or cause an emetic response when ingested.
